Nitrogen cycle - Haemophilus influenzae PittEE (nontypeable)
KEGG pathway hip01310
Organism: Haemophilus influenzae PittEE (nontypeable) (Prokaryotes > Bacteria > other Gammaproteobacteria > Haemophilus)
Derived from the reference map by orthology, which does not show that the pathway is active here.
Class: Pathway map

Dissimilatory nitrate reduction, nitrate => ammonia (module M00530, partly present)
1. Nitrate => Nitrite. Nitrite + Acceptor + H2O <=> Nitrate + Reduced acceptor (R00798, EC 1.7.99.-). Catalysed by nitrate reductase (cytochrome): CGSHiEE_01280; nitrate reductase (cytochrome), electron transfer subunit: adk (CGSHiEE_01265). Alternatively: 2 Ferrocytochrome + Nitrate <=> 2 Ferricytochrome + Nitrite + H2O (R03071, EC 1.9.6.1). Catalysed by nitrate reductase (cytochrome): CGSHiEE_01280.
2. Nitrite => Ammonia. Ammonia + 2 H2O + 6 Ferricytochrome c <=> Nitrite + 6 Ferrocytochrome c + 6 H+ (R05712, EC 1.7.2.2). Catalysed by nitrite reductase (cytochrome c-552): nrfA (CGSHiEE_06735).
